Pathway: Inositol phosphate metabolism - Escherichia coli O78:H11:K80 H10407 (ETEC)
KEGG pathway elh00562
Organism: Escherichia coli O78:H11:K80 H10407 (ETEC) (Prokaryotes > Bacteria > Enterobacteria > Escherichia)
Derived from the reference map by orthology, which does not show that the pathway is active here.
Class: Metabolism > Carbohydrate metabolism

[Reactions]
- 1D-myo-Inositol 3-phosphate => myo-Inositol. 1D-myo-Inositol 3-phosphate + H2O <=> myo-Inositol + Orthophosphate (R01187, EC 3.1.3.25). Catalysed by myo-inositol-1(or 4)-monophosphatase: ETEC_2690.
- Inositol 1-phosphate => myo-Inositol. Inositol 1-phosphate + H2O <=> myo-Inositol + Orthophosphate (R01185, EC 3.1.3.25). Catalysed by myo-inositol-1(or 4)-monophosphatase: ETEC_2690.
- Glycerone phosphate => D-Glyceraldehyde 3-phosphate. D-Glyceraldehyde 3-phosphate <=> Glycerone phosphate (R01015, EC 5.3.1.1). Catalysed by triosephosphate isomerase (TIM): ETEC_4188.
- myo-Inositol 4-phosphate => myo-Inositol. myo-Inositol 4-phosphate + H2O <=> myo-Inositol + Orthophosphate (R01186, EC 3.1.3.25). Catalysed by myo-inositol-1(or 4)-monophosphatase: ETEC_2690.
- Phytic acid => Inositol 1,2,3,5,6-pentakisphosphate. Phytic acid + H2O <=> Inositol 1,2,3,5,6-pentakisphosphate + Orthophosphate (R03372, EC 3.1.3.26). Catalysed by 4-phytase / acid phosphatase: ETEC_1049.
